One subsystem of backUp (SysBioChalmers/LiverCellMetabolismSimulation), a genome-scale metabolic model of Homo sapiens: 20 reactions and 16 genes.

- ATP + pantetheine → ADP + phosphopantetheine in the mitochondrion. HMR_4715 (EC 2.7.1.33, 2.7.1.34), encoded by PANK3 or PANK2 or PANK1 or PANK4 or ENSG00000253861.
- mitoApo-[ACP] + phosphopantetheine → H2O + mitoACP in the mitochondrion. HMR_4499 (EC 3.1.4.14), no gene assigned.
- ATP + phosphopantetheine → dephospho-CoA + PPi in the mitochondrion. HMR_4734 (EC 2.7.7.3), encoded by COASY.
- ATP + dephospho-CoA → ADP + CoA in the mitochondrion. HMR_4058 (EC 2.7.1.24), encoded by COASY.
- (R)-4-phosphopantothenoyl-cysteine + ADP ⇌ ATP + N-pantothenoylcysteine in the mitochondrion. HMR_4731 (EC 2.7.1.33), encoded by PANK3 or PANK2 or PANK1 or PANK4 or ENSG00000253861.
- (R)-4-phosphopantothenoyl-cysteine → CO2 + phosphopantetheine in the mitochondrion. HMR_4733 (EC 4.1.1.36), encoded by PPCDC.
- CoA + H2O → dephospho-CoA + Pi in the compartment l. HMR_7731 (EC 3.1.3.2), encoded by ACP2.
- ATP + dephospho-CoA → ADP + CoA in the cytosol. HMR_3871 (EC 2.7.1.24), encoded by COASY.
- [ACP] + H2O → apo-[ACP] + phosphopantetheine in the cytosol. HMR_4498 (EC 3.1.4.14), no gene assigned.
- apo-[ACP] + CoA → [ACP] + PAP in the cytosol. HMR_4500 (EC 2.7.8.-), encoded by AASDHPPT.
- ATP + phosphopantetheine ⇌ dephospho-CoA + PPi in the cytosol. HMR_4727 (EC 2.7.7.3), encoded by COASY.
- dephospho-CoA + H2O → AMP + phosphopantetheine in the cytosol. HMR_4732 (EC 3.6.1.9), encoded by ENPP3 or ENPP1.
- H2O + phosphopantetheine → pantetheine + Pi in the cytosol. HMR_8792, no gene assigned.
- ATP + pantetheine → ADP + phosphopantetheine in the cytosol. HMR_4714 (EC 2.7.1.33, 2.7.1.34), encoded by PANK3 or PANK2 or PANK1 or PANK4 or ENSG00000253861.
- H2O + pantetheine ⇌ cysteamine + pantothenate in the cytosol. HMR_4717 (EC 3.5.1.92), encoded by VNN1 or VNN2.
- ATP + pantothenate → ADP + D-4-phosphopantothenate in the cytosol. HMR_4718 (EC 2.7.1.33), encoded by PANK3 or PANK2 or PANK1 or PANK4 or ENSG00000253861.
- CTP + cysteine + D-4-phosphopantothenate → (R)-4-phosphopantothenoyl-cysteine + CMP + PPi in the cytosol. HMR_4723 (EC 6.3.2.5), encoded by PPCS.
- (R)-4-phosphopantothenoyl-cysteine → CO2 + phosphopantetheine in the cytosol. HMR_4725 (EC 4.1.1.36), encoded by PPCDC.
- (R)-4-phosphopantothenoyl-cysteine + ADP ⇌ ATP + N-pantothenoylcysteine in the cytosol. HMR_4730 (EC 2.7.1.33), encoded by PANK3 or PANK2 or PANK1 or PANK4 or ENSG00000253861.
- N-pantothenoylcysteine → CO2 + pantetheine in the cytosol. HMR_4716 (EC 4.1.1.30), encoded by GCDH or SYCE2.

Subsystem: Pantothenate and CoA biosynthesis